# Cardiolipin Biosynthesis CL(18:2(9Z,12Z)/14:0/20:3(11Z,14Z,17Z)/22:5(4Z,7Z,10Z,13Z,16Z)) (SMP0216749)

Organism: Homo sapiens
Category: Metabolic

## Description
Cardiolipin (CL) is an important component of the inner mitochondrial membrane where it constitutes about 20% of the total lipid composition. It is essential for the optimal function of numerous enzymes that are involved in mitochondrial energy metabolism (Wikipedia). Cardiolipin biosynthesis occurs mainly in the mitochondria, but there also exists an alternative synthesis route for CDP-diacylglycerol that takes place in the endoplasmic reticulum. This second route may supplement this pathway. All membrane-localized enzymes are coloured dark green in the image. First, dihydroxyacetone phosphate (or glycerone phosphate) from glycolysis is used by the cytosolic enzyme glycerol-3-phosphate dehydrogenase [NAD(+)] to synthesize sn-glycerol 3-phosphate. Second, the mitochondrial outer membrane enzyme glycerol-3-phosphate acyltransferase esterifies an acyl-group to the sn-1 position of sn-glycerol 3-phosphate to form 1-acyl-sn-glycerol 3-phosphate (lysophosphatidic acid or LPA). Third, the enzyme 1-acyl-sn-glycerol-3-phosphate acyltransferase converts LPA into phosphatidic acid (PA or 1,2-diacyl-sn-glycerol 3-phosphate) by esterifying an acyl-group to the sn-2 position of the glycerol backbone. PA is then transferred to the inner mitochondrial membrane to continue cardiolipin synthesis. Fourth, magnesium-dependent phosphatidate cytidylyltransferase catalyzes the conversion of PA into CDP-diacylglycerol. Fifth, CDP-diacylglycerol--glycerol-3-phosphate 3-phosphatidyltransferase synthesizes phosphatidylglycerophosphate (PGP). Sixth, phosphatidylglycerophosphatase and protein-tyrosine phosphatase dephosphorylates PGP to form phosphatidylglycerol (PG). Last, cardiolipin synthase catalyzes the synthesis of cardiolipin by transferring a phosphatidyl group from a second CDP-diacylglycerol to PG. It requires a divalent metal cation cofactor.

## References
PMID 16678169, PMID 21173190, PMID 22409430, PMID 18238778, PMID 24549054, PMID 7772607, PMID 14702039, PMID 17974005